Shewanella_baltica_S14_bc11_testmultiplegenomes (TheMEMOLab/SalmonMicrobialGenomeAtlas_SMGA): Starch and sucrose metabolism
Organism: Shewanella baltica
11 reactions and 9 genes.
The model file names no subsystems; reactions are grouped by the subsystem or pathway that their identifiers have in BiGG, VMH, KEGG or MetaCyc, so a group may be only a fragment of its pathway.

reaction | equation | compartment | EC | gene rule | PMID
R_rxn00222: cellobiose glucohydrolase | H2O + Cellobiose → 2 D-Glucose | cytosol | 3.2.1.21, 3.2.1.74 | Shewanella_baltica_S14_bc11__testmultiplegenomes.RAST.CDS.2451 | -
R_rxn01132: Maltose phosphate 1 beta D glucosyltransferase | Phosphate + Maltose ⇌ D-Glucose + Beta D Glucose 1 phosphate | cytosol | 2.4.1.8 | Shewanella_baltica_S14_bc11__testmultiplegenomes.RAST.CDS.3141 or Shewanella_baltica_S14_bc11__testmultiplegenomes.RAST.CDS.1294 | -
R_rxn01966: alpha alpha Trehalose orthophosphate beta D glucosyltransferase | Phosphate + Trehalose ⇌ D-Glucose + Beta D Glucose 1 phosphate | cytosol | 2.4.1.64 | Shewanella_baltica_S14_bc11__testmultiplegenomes.RAST.CDS.3141 and Shewanella_baltica_S14_bc11__testmultiplegenomes.RAST.CDS.3141 | -
R_rxn01967: beta D Glucose 1 phosphate 1 6 phosphomutase | Beta D Glucose 1 phosphate ⇌ Beta D glucose 6 phosphate | cytosol | 5.4.2.6 | Shewanella_baltica_S14_bc11__testmultiplegenomes.RAST.CDS.3140 | -
R_rxn05746: Maltodextrin glucosidase maltotriose | H2O + Maltotriose ⇌ Maltose + D-Glucose | cytosol | 2.4.1.8, 3.2.1.20 | Shewanella_baltica_S14_bc11__testmultiplegenomes.RAST.CDS.2084 | -
R_rxn08126: Amylomaltase maltotriose | Maltose + Maltotriose ⇌ D-Glucose + Maltotetraose | cytosol | 2.4.1.25, 2.4.1.8, 3.2.1.20 | Shewanella_baltica_S14_bc11__testmultiplegenomes.RAST.CDS.1291 | -
R_rxn08127: Amylomaltase maltotetraose | Maltose + Maltotetraose ⇌ D-Glucose + Maltopentaose | cytosol | 2.4.1.25, 2.4.1.8, 3.2.1.20 | Shewanella_baltica_S14_bc11__testmultiplegenomes.RAST.CDS.1291 | -
R_rxn08128: Amylomaltase maltopentaose | Maltose + Maltopentaose ⇌ D-Glucose + Maltohexaose | cytosol | 2.4.1.25, 2.4.1.8, 3.2.1.20 | Shewanella_baltica_S14_bc11__testmultiplegenomes.RAST.CDS.1291 | -
R_rxn00022: maltose glucohydrolase | H2O + Maltose → 2 D-Glucose | cytosol | 3.2.1.20 | Shewanella_baltica_S14_bc11__testmultiplegenomes.RAST.CDS.2084 or Shewanella_baltica_S14_bc11__testmultiplegenomes.RAST.CDS.2370 | -
R_rxn00577: sucrose phosphate alpha D glucosyltransferase | Phosphate + Sucrose ⇌ D-Glucose 1-phosphate + D-Fructose | cytosol | 2.4.1.7 | Shewanella_baltica_S14_bc11__testmultiplegenomes.RAST.CDS.65 | -
R_rxn00695: ATP alpha D glucose 1 phosphate adenylyltransferase | ATP + D-Glucose 1-phosphate → Diphosphate + ADPglucose | cytosol | 2.7.7.27 | Shewanella_baltica_S14_bc11__testmultiplegenomes.RAST.CDS.1296 | -